Synthesis and degradation of ketone bodies in Shewanella frigidimarina NCIMB 400
Subsystem of KBase model GCF_000014705.1, a genome-scale metabolic model of Shewanella frigidimarina NCIMB 400. It holds 3 reactions and 4 genes.
The model file names no subsystems; reactions are grouped by the subsystem or pathway that their identifiers have in BiGG, VMH, KEGG or MetaCyc, so a group may be only a fragment of its pathway.

reaction | equation | compartment | EC | gene rule | PMID
rxn00992_c0: (R)-3-Hydroxybutanoate:NAD+ oxidoreductase | NAD + (R)-3-Hydroxybutanoate ⇌ NADH + H+ + Acetoacetate | cytosol | 1.1.1.30 | SFRI_RS16335 | -
rxn00290_c0: succinyl-CoA:acetoacetate CoA-transferase | Succinyl-CoA + Acetoacetate ⇌ Succinate + Acetoacetyl-CoA | cytosol | 2.8.3.5 | SFRI_RS14140 or SFRI_RS14135 | -
rxn00991_c0: (S)-3-hydroxy-3-methylglutaryl-CoA acetoacetate-lyase (acetyl-CoA-forming) | HMG-CoA ⇌ Acetyl-CoA + Acetoacetate | cytosol | 4.1.3.4 | SFRI_RS14130 | -

Genes: SFRI_RS14140, SFRI_RS14135, SFRI_RS16335, SFRI_RS14130